SRR22360825_bin.2 (ParkinsonLab/Chicken_microbiome): L-histidine biosynthesis
Organism: an organism or community that the file does not name
4 reactions and 4 genes.

1. 1-(5-phospho-D-ribosyl)-ATP:diphosphate phospho-alpha-D-ribosyl-transferase, EC 2.4.2.17
   ATP + PRPP => H+ + PPi + Phosphoribosyl-ATP  (cytosol)
   Genes: k141_45991_656_51

2. L-Histidinol-phosphate phosphohydrolase, EC 3.1.3.15
   H2O + L-histidinol-phosphate => Phosphate + L-Histidinol  (cytosol)
   Genes: k141_121122_1372_2217

3. 5-Amino-2-oxopentanoate:2-oxoglutarate aminotransferase, EC 2.6.1.9
   2-Oxoglutarate + L-histidinol-phosphate <=> L-Glutamate + imidazole acetol-phosphate  (cytosol)
   Genes: k141_117387_5587_4532

4. N-(5'-Phospho-D-ribosylformimino)-5-amino-1- (5''-phospho-D-ribosyl)-4-imidazolecarboxamide ketol-isomerase, EC 5.3.1.16
   H+ + phosphoribosylformiminoaicar-phosphate <=> phosphoribulosylformimino-AICAR-phosphate  (cytosol)
   Genes: k141_63615_1715_1020

Genes: k141_45991_656_51, k141_121122_1372_2217, k141_117387_5587_4532, k141_63615_1715_1020